EMBL GEMs Enorma massiliensis phI: Alanine and Aspartate Metabolism
Organism: Enorma massiliensis phI
4 reactions and 6 genes.
The model file names no subsystems; reactions are grouped by the subsystem or pathway that their identifiers have in BiGG, VMH, KEGG or MetaCyc, so a group may be only a fragment of its pathway.

1. Alanine racemase (ALAR), EC 5.1.1.1
   L-Alanine <-> D-Alanine  (cytosol)
   Genes: alr

2. L-alanine transaminase (ALATA_L), EC 2.6.1.2
   2-Oxoglutarate + L-Alanine <-> L-Glutamate + Pyruvate  (cytosol)
   Genes: HGEM_RS03790 or HGEM_RS08880

3. Aspartate transaminase (ASPTA), EC 2.6.1.1
   2-Oxoglutarate + L-Aspartate <-> L-Glutamate + Oxaloacetate  (cytosol)
   Genes: HGEM_RS00195 or HGEM_RS01460 or HGEM_RS03790 or HGEM_RS08880

4. L-asparaginase (ASNN), EC 3.5.1.38
   L-Asparagine + H2O -> L-Aspartate + Ammonium  (cytosol)
   Genes: HGEM_RS08275

Genes: alr, HGEM_RS03790, HGEM_RS08880, HGEM_RS08275, HGEM_RS00195, HGEM_RS01460